SRR9206395.asm1 (Gibbons-Lab/2021_microbiome_course_data): Alanine and Aspartate Metabolism
Organism: an organism or community that the file does not name
9 reactions and 13 genes.
The model file names no subsystems; reactions are grouped by the subsystem or pathway that their identifiers have in BiGG, VMH, KEGG or MetaCyc, so a group may be only a fragment of its pathway.

1. Alanine racemase (ALAR), EC 5.1.1.1
   L-Alanine <=> D-Alanine  (cytosol)
   Genes: k141_32_3 or k141_34_51

2. L-alanine transaminase (ALATA_L), EC 2.6.1.2
   2-Oxoglutarate + L-Alanine <=> L-Glutamate + Pyruvate  (cytosol)
   Genes: k141_18_29 or k141_25_217 or k141_53_55

3. Aspartate transaminase (ASPTA), EC 2.6.1.1
   2-Oxoglutarate + L-Aspartate <=> L-Glutamate + Oxaloacetate  (cytosol)
   Genes: k141_25_217 or k141_28_8 or k141_53_55

4. L-asparaginase (ASNNpp), EC 3.5.1.1, 3.5.1.38, 3.5.5.4
   L-Asparagine + H2O => L-Aspartate + Ammonium  (periplasm)
   Genes: k141_24_91 or k141_45_122

5. L-asparaginase (ASNN), EC 3.5.1.1, 3.5.1.38, 3.5.5.4
   L-Asparagine + H2O => L-Aspartate + Ammonium  (cytosol)
   Genes: k141_24_91 or k141_33_54 or k141_45_122

6. Asparagine synthase (glutamine-hydrolysing) (ASNS1), EC 6.3.5.4
   L-Aspartate + ATP + L-Glutamine + H2O => AMP + L-Asparagine + L-Glutamate + H+ + Diphosphate  (cytosol)
   Genes: k141_24_71 or k141_33_54

7. Asparagine synthetase (ASNS2), EC 6.3.1.1, 6.3.5.4
   L-Aspartate + ATP + Ammonium => AMP + L-Asparagine + H+ + Diphosphate  (cytosol)
   Genes: k141_24_71 or k141_40_73 or k141_45_122

8. L-aspartate oxidase (ASPO1), EC 1.4.3.16, 1.4.3.2
   L-Aspartate + H2O + O2 => Hydrogen peroxide + Ammonium + Oxaloacetate  (cytosol)
   Genes: k141_10_76

9. L-aspartase (ASPT), EC 4.3.1.1
   L-Aspartate => Fumarate + Ammonium  (cytosol)
   Genes: k141_45_124

Genes: k141_32_3, k141_34_51, k141_18_29, k141_25_217, k141_53_55, k141_24_91, k141_33_54, k141_45_122, k141_24_71, k141_40_73, k141_10_76, k141_45_124, k141_28_8